One subsystem of 626940.1115 (emmamglass/ProbioticsAndWomensHealth), a genome-scale metabolic model of Phascolarctobacterium succinatutens: 3 reactions and 1 gene.
The model file names no subsystems; reactions are grouped by the subsystem or pathway that their identifiers have in BiGG, VMH, KEGG or MetaCyc, so a group may be only a fragment of its pathway.
Gene identifiers with a prefix, such as bfr:BF1290, appear to be sequence matches in KEGG and can belong to other species.

1. 2-phenyl-1,3-propanediol monocarbamate:NAD+ oxidoreductase, EC 1.1.1.1
   2-Phenyl-1,3-propanediol monocarbamate + NAD <=> 3-Carbamoyl-2-phenylpropionaldehyde + NADH + H+  (cytosol)
   Genes: bfr:BF1290

2. 4-hydroxy-5-phenyltetrahydro-1,3-oxazin-2-one:NAD+ oxidoreductase, EC 1.1.1.1
   4-Hydroxy-5-phenyltetrahydro-1,3-oxazin-2-one + NAD => 5-Phenyl-1,3-oxazinane-2,4-dione + NADH + H+  (cytosol)
   Genes: bfr:BF1290

3. alcophosphamide:NAD+ oxidoreductase, EC 1.1.1.1
   Aldophosphamide + NADH + H+ <=> Alcophosphamide + NAD  (cytosol)
   Genes: bfr:BF1290

Subsystem: Drug metabolism - cytochrome P450